One subsystem of GCA_006742065.1 (dienerlab/2026_strain_course), a genome-scale metabolic model of an organism or community that the file does not name: 10 reactions and 7 genes.

reaction | equation | compartment | EC | gene rule | PMID
D-Glycerate:NAD+ 2-oxidoreductase | NAD + Glycerate <-> H+ + NADH + Hydroxypyruvate | cytosol | 1.1.1.81 | AP019716_1_3382 or AP019716_1_741 | -
D-Glycerate:NADP+ 2-oxidoreductase | NADP + Glycerate <-> H+ + NADPH + Hydroxypyruvate | cytosol | 1.1.1.81 | AP019716_1_3382 or AP019716_1_741 | -
3-phospho-D-glycerate 1,2-phosphomutase | H+ + 1,3-Bisphospho-D-glycerate -> DPG | cytosol | 5.4.2.11 | - | -
2,3-bisphospho-D-glycerate 2-phosphohydrolase | H2O + DPG -> Phosphate + 2 H+ + 3-Phosphoglycerate | cytosol | 5.4.2.11 | - | -
2-Phospho-D-glycerate 2,3-phosphomutase | 2-Phospho-D-glycerate <-> 3-Phosphoglycerate | cytosol | 5.4.2.12 | AP019716_1_541 | -
3-Phospho-D-erythronate hydro-lyase | 3-Phospho-D-erythronate <-> H2O + Phosphoenol-4-deoxy-3-tetrulosonate | cytosol | 4.2.1.11 | AP019716_1_544 or AP019717_1_409 | -
ATP:(R)-glycerate 2-phosphotransferase | ATP + Glycerate -> H+ + ADP + 2-Phospho-D-glycerate | cytosol | 2.7.1.165 | AP019716_1_1915 | -
2-phospho-D-glycerate hydro-lyase (phosphoenolpyruvate-forming) | 2-Phospho-D-glycerate <-> H2O + Phosphoenolpyruvate | cytosol | 4.2.1.11 | AP019716_1_544 or AP019717_1_409 | -
5,10-Methylenetetrahydrofolate:glycine hydroxymethyltransferase | H2O + Glycine + 5-10-Methylenetetrahydrofolate <-> L-Serine + Tetrahydrofolate | cytosol | 2.1.2.1 | AP019716_1_1331 | -
5,10-methylenetetrahydromethanopterin:glycine hydroxymethyltransferase | L-Serine + H4MPT -> H2O + Glycine + 5,10-Methylenetetrahydromethanopterin | cytosol | 2.1.2.1 | AP019716_1_1331 | - Closed in the default model.

Genes: AP019716_1_544, AP019717_1_409, AP019716_1_1331, AP019716_1_3382, AP019716_1_741, AP019716_1_541, AP019716_1_1915

Subsystem: formaldehyde assimilation I (serine pathway)